One subsystem of EMBL GEMs Clostridium leptum DSM 753, a genome-scale metabolic model of Clostridium leptum DSM 753: 3 reactions and 2 genes.
The model file names no subsystems; reactions are grouped by the subsystem or pathway that their identifiers have in BiGG, VMH, KEGG or MetaCyc, so a group may be only a fragment of its pathway.

1. HSDx, EC 1.1.1.3
   L-Homoserine + NAD+ <-> L-Aspartate 4-semialdehyde + H+ + NADH  (cytosol)
   Genes: WP_003532038.1

2. L-allo-Threonine Aldolase, EC 4.1.2.5
   L-Allo-threonine -> Acetaldehyde + Glycine  (cytosol)
   Genes: WP_003533016.1

3. Threonine aldolase, EC 4.1.2.5
   L-Threonine -> Acetaldehyde + Glycine  (cytosol)
   Genes: WP_003533016.1

Subsystem: Glycine, serine, alanine, and threonine metabolism